EMBL GEMs Pediococcus acidilactici ZPA017: Nucleotide Salvage Pathway
Organism: Pediococcus acidilactici ZPA017
74 reactions and 38 genes.
The model file names no subsystems; reactions are grouped by the subsystem or pathway that their identifiers have in BiGG, VMH, KEGG or MetaCyc, so a group may be only a fragment of its pathway.

reaction | equation | compartment | EC | gene rule | PMID
ADA: Adenosine deaminase | Adenosine + H+ + H2O → Inosine + Ammonium | cytosol | 3.5.4.4 | WP_051462074.1 | -
INSH: Inosine hydrolase | H2O + Inosine → Hypoxanthine + D-Ribose | cytosol | 3.2.2.8 | rihC or WP_070366654.1 | -
HXPRT: Hypoxanthine phosphoribosyltransferase (Hypoxanthine) | Hypoxanthine + 5-Phospho-alpha-D-ribose 1-diphosphate → IMP + Diphosphate | cytosol | 2.4.2.8 | hpt | -
PUNP5: Purine-nucleoside phosphorylase (Inosine) | Inosine + Phosphate ⇌ Hypoxanthine + Alpha-D-Ribose 1-phosphate | cytosol | 2.4.2.15 | WP_005918764.1 | -
PUNP6: Purine-nucleoside phosphorylase (Deoxyinosine) | Deoxyinosine + Phosphate ⇌ 2-Deoxy-D-ribose 1-phosphate + Hypoxanthine | cytosol | 2.4.2.4 | WP_005918764.1 | -
DURIPP: Deoxyuridine phosphorylase | Deoxyuridine + Phosphate ⇌ 2-Deoxy-D-ribose 1-phosphate + Uracil | cytosol | 2.4.2.4 | I6H64_RS08010 | -
PUNP2: Purine-nucleoside phosphorylase (Deoxyadenosine) | Deoxyadenosine + Phosphate ⇌ 2-Deoxy-D-ribose 1-phosphate + Adenine | cytosol | 2.4.2.1 | WP_005918764.1 | -
PUNP4: Purine-nucleoside phosphorylase (Deoxyguanosine) | Deoxyguanosine + Phosphate ⇌ 2-Deoxy-D-ribose 1-phosphate + Guanine | cytosol | 2.4.2.4 | WP_005918764.1 | -
TMDPP: Thymidine phosphorylase | Phosphate + Thymidine ⇌ 2-Deoxy-D-ribose 1-phosphate + Thymine | cytosol | 2.4.2.4 | I6H64_RS08010 | -
GUAD: Guanine deaminase | Guanine + H+ + H2O → Ammonium + Xanthine | cytosol | 3.5.4.3 | WP_070366422.1 | -
PUNP7: Purine-nucleoside phosphorylase (Xanthosine) | Phosphate + Xanthosine ⇌ Alpha-D-Ribose 1-phosphate + Xanthine | cytosol | 2.4.2.1 | WP_005918764.1 | -
PUNP1: Purine-nucleoside phosphorylase (Adenosine) | Adenosine + Phosphate ⇌ Adenine + Alpha-D-Ribose 1-phosphate | cytosol | 2.4.2.1 | WP_005918764.1 | -
ADD: Adenine deaminase | Adenine + H+ + H2O → Hypoxanthine + Ammonium | cytosol | 3.5.4.2 | WP_070366661.1 | -
ADPT: Adenine phosphoribosyltransferase | Adenine + 5-Phospho-alpha-D-ribose 1-diphosphate → AMP + Diphosphate | cytosol | 2.4.2.8 | purR or WP_002830449.1 | -
PUNP3: Purine-nucleoside phosphorylase (Guanosine) | Guanosine + Phosphate ⇌ Guanine + Alpha-D-Ribose 1-phosphate | cytosol | 2.4.2.15 | WP_005918764.1 | -
GUAPRT: Guanine phosphoribosyltransferase | Guanine + 5-Phospho-alpha-D-ribose 1-diphosphate → GMP + Diphosphate | cytosol | 2.4.2.8 | purR or WP_002830449.1 or hpt | -
GK1: Guanylate kinase (GMP:ATP) | ATP + GMP ⇌ ADP + GDP | cytosol | 2.7.4.8 | WP_002830009.1 or gmk | -
PYNP2r: Pyrimidine-nucleoside phosphorylase (uracil) | Phosphate + Uridine ⇌ Alpha-D-Ribose 1-phosphate + Uracil | cytosol | 2.4.2.3 | I6H64_RS08010 | -
UPPRT: Uracil phosphoribosyltransferase | 5-Phospho-alpha-D-ribose 1-diphosphate + Uracil → Diphosphate + UMP | cytosol | 2.4.2.9 | pyrR or upp | -
NTD2: 5'-nucleotidase (UMP) | H2O + UMP → Phosphate + Uridine | cytosol | 3.1.3.5 | WP_024862556.1 | -
URIK1: Uridine kinase  ATPUridine | ATP + Uridine → ADP + H+ + UMP | cytosol | 2.7.1.48 | udk | -
UMPK: UMP kinase | ATP + UMP ⇌ ADP + UDP | cytosol | 2.7.4.4 | pyrH or WP_065124149.1 | -
URIK2: Uridine kinase (GTP:Uridine) | GTP + Uridine → GDP + H+ + UMP | cytosol | 2.7.1.48 | udk | -
XAND: Xanthine dehydrogenase | H2O + NAD+ + Xanthine → H+ + NADH + Urate | cytosol | 1.17.1.4 | - | -
XPPT: Xanthine phosphoribosyltransferase | 5-Phospho-alpha-D-ribose 1-diphosphate + Xanthine → Diphosphate + Xanthosine 5'-phosphate | cytosol | 2.4.2.8 | I6H64_RS01415 | -
ADK1: Adenylate kinase | AMP + ATP ⇌ 2 ADP | cytosol | 2.7.4.3 | I6H64_RS01275 | -
ADK3: Adentylate kinase (GTP) | AMP + GTP ⇌ ADP + GDP | cytosol | 2.7.4.4 | WP_002830009.1 | -
ADNK1: Adenosine kinase | Adenosine + ATP → ADP + AMP + H+ | cytosol | 2.7.1.74 | I6H64_RS01070 | -
ATPHs: ATP amine hydrolysis (spontaneous) | ATP + H+ + H2O → ITP + Ammonium | cytosol | 3.5.4.18 | none (spontaneous) | -
NTP10: Nucleoside-triphosphatase (ITP) | H2O + ITP → H+ + IDP + Phosphate | cytosol | 3.6.1.5 | WP_070366087.1 | -
NTPP9: Nucleoside triphosphate pyrophosphorylase (itp) | H2O + ITP → H+ + IMP + Diphosphate | cytosol | 3.6.1.8 | WP_002831658.1 | -
CSND: Cytosine deaminase | Cytosine + H+ + H2O → Ammonium + Uracil | cytosol | 3.5.4.1 | WP_005916020.1 or WP_070366604.1 | -
CYTDK1: ATP:cytidine 5'-phosphotransferase | ATP + Cytidine → ADP + CMP + H+ | cytosol | 2.7.1.48 | udk | -
CYTDK2: Cytidine kinase (GTP) | Cytidine + GTP → CMP + GDP + H+ | cytosol | 2.7.1.48 | udk | -
CYTK1: Cytidylate kinase (CMP) | ATP + CMP ⇌ ADP + CDP | cytosol | 2.7.4.25 | WP_065124149.1 | -
NDPK3: Nucleoside-diphosphate kinase (ATP:CDP) | ATP + CDP ⇌ ADP + CTP | cytosol | 2.7.4.6 | ndk or WP_070366420.1 | -
NTP5: Nucleoside-triphosphatase (CTP) | CTP + H2O → CDP + H+ + Phosphate | cytosol | 3.6.1.5 | WP_070366087.1 | -
RNDR3: Ribonucleoside-diphosphate reductase (CDP) | CDP + Reduced thioredoxin → DCDP + H2O + Oxidized thioredoxin | cytosol | 1.17.4.1 | WP_002830027.1 or (nrdF and WP_070366357.1) | -
CYTK2: Cytidylate kinase (dCMP) | ATP + DCMP ⇌ ADP + DCDP | cytosol | 2.7.4.25 | WP_065124149.1 | -
NDPK7: Nucleoside-diphosphate kinase (ATP:dCDP) | ATP + DCDP ⇌ ADP + DCTP | cytosol | 2.7.4.6 | ndk or WP_070366420.1 | -
RNTR3: Ribonucleoside triphosphate reductase  CTP | CTP + Reduced thioredoxin → DCTP + H2O + Oxidized thioredoxin | cytosol | 1.17.4.2 | WP_070366699.1 | -
DADK: Deoxyadenylate kinase | ATP + DAMP ⇌ ADP + DADP | cytosol | 2.7.4.3 | I6H64_RS01275 or WP_065124147.1 | -
NDPK8: Nucleoside-diphosphate kinase (ATP:dADP) | ATP + DADP ⇌ ADP + DATP | cytosol | 2.7.4.6 | ndk or WP_070366420.1 | -
DATPHs: DATP amine hydrolysis (spontaneous) | DATP + H+ + H2O → DITP + Ammonium | cytosol | - | none (spontaneous) | -
NTPP10: Nucleoside triphosphate pyrophosphorylase (ditp) | DITP + H2O → DIMP + H+ + Diphosphate | cytosol | 3.6.1.66 | WP_002831658.1 or I6H64_RS02080 | -
NTD12: 5'-nucleotidase (dIMP) | DIMP + H2O → Deoxyinosine + Phosphate | cytosol | - | I6H64_RS06725 | -
DGK1: Deoxyguanylate kinase (dGMP:ATP) | ATP + DGMP ⇌ ADP + DGDP | cytosol | 2.7.4.8 | WP_002830009.1 or gmk | -
NDPK5: Nucleoside-diphosphate kinase (ATP:dGDP) | ATP + DGDP ⇌ ADP + DGTP | cytosol | 2.7.4.6 | ndk or WP_070366420.1 | -
GTPHs: GTP amine hydrolysis (spontaneous) | GTP + H+ + H2O → Ammonium + XTP | cytosol | - | none (spontaneous) | -
NTPP11: Nucleoside triphosphate pyrophosphorylase (xtp) | H2O + XTP → H+ + Diphosphate + Xanthosine 5'-phosphate | cytosol | 3.6.1.66 | WP_002831658.1 or I6H64_RS02080 | -
NDPK1: Nucleoside-diphosphate kinase (ATP:GDP) | ATP + GDP ⇌ ADP + GTP | cytosol | 2.7.4.6 | ndk or WP_070366420.1 | -
NDPK2: Nucleoside-diphosphate kinase (ATP:UDP) | ATP + UDP ⇌ ADP + UTP | cytosol | 2.7.4.6 | ndk or WP_070366420.1 | -
RNTR4: Ribonucleoside triphosphate reductase  UTP | Reduced thioredoxin + UTP → DUTP + H2O + Oxidized thioredoxin | cytosol | 1.17.4.2 | WP_070366699.1 | -
NDPK6: Nucleoside-diphosphate kinase (ATP:dUDP) | ATP + DUDP ⇌ ADP + DUTP | cytosol | 2.7.4.6 | ndk or WP_070366420.1 | -
NNATr: Nicotinate-nucleotide adenylyltransferase | ATP + H+ + Nicotinate D-ribonucleotide ⇌ Deamino-NAD+ + Diphosphate | cytosol | 2.7.7.18 | WP_070366070.1 | -
NTD3: 5'-nucleotidase (dCMP) | DCMP + H2O → Deoxycytidine + Phosphate | cytosol | 3.1.3.89 | I6H64_RS06725 | -
NTD6: 5'-nucleotidase (dAMP) | DAMP + H2O → Deoxyadenosine + Phosphate | cytosol | 3.1.3.89 | I6H64_RS06725 | -
DADA: Deoxyadenosine deaminase | Deoxyadenosine + H+ + H2O → Deoxyinosine + Ammonium | cytosol | 3.5.4.4 | WP_051462074.1 | -
NTD8: 5'-nucleotidase (dGMP) | DGMP + H2O → Deoxyguanosine + Phosphate | cytosol | 3.1.3.89 | I6H64_RS06725 | -
NTP3: Nucleoside-triphosphatase (GTP) | GTP + H2O → GDP + H+ + Phosphate | cytosol | 3.6.5.6 | WP_070366087.1 | -
RNDR1: Ribonucleoside-diphosphate reductase (ADP) | ADP + Reduced thioredoxin → DADP + H2O + Oxidized thioredoxin | cytosol | 1.17.4.1 | WP_002830027.1 | -
RNDR2: Ribonucleoside-diphosphate reductase (GDP) | GDP + Reduced thioredoxin → DGDP + H2O + Oxidized thioredoxin | cytosol | 1.17.4.1 | WP_002830027.1 or (nrdF and WP_070366357.1) | -
RNDR4: Ribonucleoside-diphosphate reductase (UDP) | Reduced thioredoxin + UDP → DUDP + H2O + Oxidized thioredoxin | cytosol | 1.17.4.1 | WP_002830027.1 | -
URIDK2r: Uridylate kinase (dUMP) | ATP + DUMP ⇌ ADP + DUDP | cytosol | 2.7.4.9 | pyrH or WP_024862963.1 or WP_065124149.1 | -
RNTR1: Ribonucleoside triphosphate reductase  ATP | ATP + Reduced thioredoxin → DATP + H2O + Oxidized thioredoxin | cytosol | 1.17.4.2 | WP_070366699.1 | -
RNTR2: Ribonucleoside triphosphate reductase  GTP | GTP + Reduced thioredoxin → DGTP + H2O + Oxidized thioredoxin | cytosol | 1.17.4.2 | WP_070366699.1 | -
XTSNH: Xanthosine hydrolase | H2O + Xanthosine → D-Ribose + Xanthine | cytosol | 3.2.2.1 | rihC | -
DTMPK: DTMP kinase | ATP + DTMP ⇌ ADP + DTDP | cytosol | 2.7.4.9 | WP_024862963.1 | -
NDPK4: Nucleoside-diphosphate kinase (ATP:dTDP) | ATP + DTDP ⇌ ADP + DTTP | cytosol | 2.7.4.6 | ndk or WP_070366420.1 | -
DURIK1: Deoxyuridine kinase (ATP:Deoxyuridine) | ATP + Deoxyuridine → ADP + DUMP + H+ | cytosol | 2.7.1.21 | WP_024863017.1 | -
NTD1: 5'-nucleotidase (dUMP) | DUMP + H2O → Deoxyuridine + Phosphate | cytosol | 3.1.3.89 | I6H64_RS06725 or WP_024862556.1 | -
TMDS: Thymidylate synthase | DUMP + 5,10-Methylenetetrahydrofolate → 7,8-Dihydrofolate + DTMP | cytosol | 2.1.1.45 | I6H64_RS03130 | -
NTD5: 5'-nucleotidase (dTMP) | DTMP + H2O → Phosphate + Thymidine | cytosol | 3.1.3.89 | I6H64_RS06725 or WP_024862556.1 | -
TMDK1: Thymidine kinase (ATP:thymidine) | ATP + Thymidine → ADP + DTMP + H+ | cytosol | 2.7.1.21 | WP_024863017.1 | -